One subsystem of BiGGr 562_47714, a genome-scale metabolic model of Escherichia coli (genome 562.47714): 8 reactions and 12 genes.
The model file names no subsystems; reactions are grouped by the subsystem or pathway that their identifiers have in BiGG, VMH, KEGG or MetaCyc, so a group may be only a fragment of its pathway.

1. alanine racemase, EC 5.1.1.1
   L-alanine ⇌ D-alanine  (cytosol)
   Genes: IGPJAEPD_01336 or IGPJAEPD_04211

2. L-alanine transaminase, EC 2.6.1.2
   2-oxoglutarate(2-) + L-alanine ⇌ L-glutamate(1-) + pyruvate  (cytosol)
   Genes: IGPJAEPD_02445 or IGPJAEPD_02534

3. aspartate transaminase, EC 2.6.1.1
   2-oxoglutarate(2-) + L-aspartate(1-) ⇌ L-glutamate(1-) + oxaloacetate(2-)  (cytosol)
   Genes: IGPJAEPD_01079 or IGPJAEPD_04212

4. L-asparaginase, EC 3.5.1.1, 3.5.1.38, 3.5.5.4
   L-asparagine + H2O → L-aspartate(1-) + ammonium  (periplasm)
   Genes: IGPJAEPD_03110

5. L-aspartase, EC 4.3.1.1
   L-aspartate(1-) → fumarate(2-) + ammonium  (cytosol)
   Genes: IGPJAEPD_04302

6. L-asparaginase, EC 3.5.1.1, 3.5.1.38, 3.5.5.4
   L-asparagine + H2O → L-aspartate(1-) + ammonium  (cytosol)
   Genes: IGPJAEPD_01925 or IGPJAEPD_00979

7. asparagine synthetase, EC 6.3.1.1, 6.3.5.4
   L-aspartate(1-) + ATP(4-) + ammonium → adenosine 5'-monophosphate(2-) + L-asparagine + hydron + diphosphate(3-)  (cytosol)
   Genes: IGPJAEPD_03900 or IGPJAEPD_00761

8. asparagine synthase (glutamine-hydrolysing), EC 6.3.5.4
   L-aspartate(1-) + ATP(4-) + L-glutamine + H2O → adenosine 5'-monophosphate(2-) + L-asparagine + L-glutamate(1-) + hydron + diphosphate(3-)  (cytosol)
   Genes: IGPJAEPD_00761

Genes: IGPJAEPD_01336, IGPJAEPD_04211, IGPJAEPD_02445, IGPJAEPD_02534, IGPJAEPD_01079, IGPJAEPD_04212, IGPJAEPD_04302, IGPJAEPD_01925, IGPJAEPD_00979, IGPJAEPD_03900, IGPJAEPD_00761, IGPJAEPD_03110

Subsystem: Alanine and Aspartate Metabolism